Arginine and proline metabolism in Apilactobacillus kunkeei
Subsystem of Lactobacillus kunkeei strain AR114 (Tjmoutinho/Lactobacillus), a genome-scale metabolic model of Apilactobacillus kunkeei. It holds 12 reactions and 8 genes.
The model file names no subsystems; reactions are grouped by the subsystem or pathway that their identifiers have in BiGG, VMH, KEGG or MetaCyc, so a group may be only a fragment of its pathway.

1. gamma-glutamyl-gamma aminobutyric acid dehydrogenase (rxn05127_c), EC 1.2.1.-
   H2O + NADP + gamma-glutamyl-gamma-butyraldehyde => NADPH + 2 H+ + gamma-Glutamyl-GABA  (cytosol)
   Genes: 148814_._6_._peg_._452

2. N2-Acetyl-L-ornithine:2-oxoglutarate aminotransferase (rxn01637_c), EC 2.6.1.11
   2-Oxoglutarate + N-Acetylornithine <=> L-Glutamate + 2-Acetamido-5-oxopentanoate  (cytosol)
   Genes: 148814_._6_._peg_._353

3. Acetyl-CoA:L-glutamate N-acetyltransferase (rxn00192_c), EC 2.3.1.1
   Acetyl-CoA + L-Glutamate => CoA + H+ + N-Acetyl-L-glutamate  (cytosol)
   Genes: 148814_._6_._peg_._351

4. N2-Acetyl-L-ornithine:L-glutamate N-acetyltransferase (rxn01636_c), EC 2.3.1.35
   L-Glutamate + N-Acetylornithine <=> Ornithine + N-Acetyl-L-glutamate  (cytosol)
   Genes: 148814_._6_._peg_._351

5. L-ornithine carboxy-lyase (putrescine-forming) (rxn00470_c), EC 4.1.1.17
   Ornithine + H+ => CO2 + Putrescine  (cytosol)
   Genes: 148814_._6_._peg_._458

6. Carbamoyl-phosphate:L-ornithine carbamoyltransferase (rxn01019_c), EC 2.1.3.3
   Ornithine + Carbamoylphosphate => Phosphate + H+ + Citrulline  (cytosol)
   Genes: 148814_._6_._peg_._354

7. ATP:N-acetyl-L-glutamate 5-phosphotransferase (rxn01917_c), EC 2.7.2.8
   ATP + N-Acetyl-L-glutamate => ADP + n-acetylglutamyl-phosphate  (cytosol)

8. N-acetyl-L-glutamate-5-semialdehyde:NADP+ 5-oxidoreductase (phosphrylating) (rxn02465_c), EC 1.2.1.38
   NADPH + H+ + n-acetylglutamyl-phosphate => NADP + Phosphate + 2-Acetamido-5-oxopentanoate  (cytosol)
   Genes: 148814_._6_._peg_._350

9. 4-aminobutanal:NAD+ 1-oxidoreductase (rxn01851_c), EC 1.2.1.-, 1.2.1.19, 1.2.1.3
   H2O + NAD + 4-Aminobutanal => NADH + 2 H+ + GABA  (cytosol)
   Genes: 148814_._6_._peg_._452

10. rxn05126 (rxn05126_c), EC 1.2.1.-
   H2O + NAD + gamma-glutamyl-gamma-butyraldehyde => NADH + 2 H+ + gamma-Glutamyl-GABA  (cytosol)
   Genes: 148814_._6_._peg_._452

11. L-glutamate-5-semialdehyde:NADP+ 5-oxidoreductase (phosphorylating) (rxn02373_c), EC 1.2.1.41
   NADPH + H+ + L-Glutamyl 5-phosphate => NADP + Phosphate + L-Glutamate5-semialdehyde  (cytosol)
   Genes: 148814_._6_._peg_._971 or 148814_._6_._peg_._972

12. L-glutamate 5-semialdehyde dehydratase (spontaneous) (rxn02374_c)
   L-Glutamate5-semialdehyde => H2O + H+ + 1-Pyrroline-5-carboxylate  (cytosol)

Genes: 148814_._6_._peg_._351, 148814_._6_._peg_._458, 148814_._6_._peg_._452, 148814_._6_._peg_._353, 148814_._6_._peg_._971, 148814_._6_._peg_._972, 148814_._6_._peg_._350, 148814_._6_._peg_._354